One subsystem of AGORA2 Bacillus cereus BAG4X2 1, a genome-scale metabolic model of Bacillus cereus BAG4X2 1, version 2.01: 18 reactions and 42 genes.

- 2 Acetyl-CoA ⇌ Acetoacetyl-CoA + CoA in the cytosol. Acetyl Coenzyme A C-Acetyltransferase (EC 2.3.1.9), encoded by IEA_RS01475 or (IEA_RS10095 or IEA_RS07930 or IEA_RS03070) or (WP_001077971.1 or WP_000552062.1 or IEA_RS03070 or WP_001044657.1 or IEA_RS10095 or WP_001206331.1 or IEA_RS07930). Rhea 21039; KEGG R00238; MetaNetX MNXR95194.
- chorismate + L-glutamine → anthranilate + L-glutamate + H+ + Pyruvate in the cytosol. anthranilate synthase (EC 4.1.3.27), encoded by 1053187.3.4288_2.peg or 1053187.3.4289_1.peg. MetaNetX MNXR32743.
- anthranilate + 5-Phospho-alpha-D-ribose 1-diphosphate → Diphosphate + N-(5-Phospho-D-ribosyl)anthranilate in the cytosol. anthranilate phosphoribosyltransferase (EC 2.4.2.18), encoded by 1053187.3.4287_5.peg. MetaNetX MNXR68365.
- N-(5-Phospho-D-ribosyl)anthranilate ⇌ 1-(2-Carboxyphenylamino)-1-deoxy-D-ribulose 5-phosphate in the cytosol. phosphoribosylanthranilate isomerase (EC 5.3.1.24), encoded by 1053187.3.4285_6.peg. MetaNetX MNXR4422.
- 1-(2-Carboxyphenylamino)-1-deoxy-D-ribulose 5-phosphate + H+ → C-(3-Indolyl)-glycerol 3-phosphate + CO2 + H2O in the cytosol. indole-3-glycerol-phosphate synthase (EC 4.1.1.48), encoded by 1053187.3.4286_9.peg. MetaNetX MNXR3091.
- C-(3-Indolyl)-glycerol 3-phosphate + L-serine → Glyceraldehyde 3-phosphate + H2O + L-tryptophan in the cytosol. tryptophan synthase (indoleglycerol phosphate) (EC 4.2.1.20), encoded by 1053187.3.4283_10.peg or 1053187.3.4284_11.peg. MetaNetX MNXR7565.
- C-(3-Indolyl)-glycerol 3-phosphate ⇌ Glyceraldehyde 3-phosphate + Indole in the cytosol. (1S,2R)-1-C-(indol-3-yl)glycerol 3-phosphate (EC 4.2.1.20), encoded by (IEA_RS21110 and IEA_RS21115) or IEA_RS05690. MetaNetX MNXR9546.
- Indole + L-serine → H2O + L-tryptophan in the cytosol. tryptophan synthase (indole) (EC 4.2.1.122, 4.2.1.20), encoded by (IEA_RS21110 and IEA_RS21115) or IEA_RS05690.
- O2 + L-tryptophan → CO2 + H2O + Indole-3-acetamide in the cytosol. Tryptophan 2-monooxygenase (EC 1.13.12.3), encoded by IEA_RS17520 or IEA_RS17945. MetaNetX MNXR7538.
- O2 + L-tryptophan → N-formyl-L-kynurenine in the cytosol. L-Tryptophan:Oxygen 2, 3-Oxidoreductase (Decyclizing) (EC 1.13.11.11, 1.13.11.52), encoded by (IEA_RS14085 or WP_000661949.1) or (WP_000661949.1 or IEA_RS14085). KEGG R00678; MetaNetX MNXR104944.
- N-formyl-L-kynurenine + H2O → L-kynurenine + Formate + H+ in the cytosol. N-Formyl-L-Kynurenine Amidohydrolase (EC 3.5.1.9), encoded by IEA_RS14080. Rhea 13012; KEGG R01959; MetaNetX MNXR99596.
- chorismate + Ammonium → anthranilate + H2O + H+ + Pyruvate in the cytosol. anthranilate synthase 2 (EC 4.1.3.27), encoded by (IEA_RS21140 and IEA_RS21135) or (WP_000312644.1 or IEA_RS16125). MetaNetX MNXR81688.
- 5-(beta-Formylethyl)-4,6-dihydroxypicolinate + H2O + NADP+ ⇌ 5-(beta-Carboxyethyl)-4,6-dihydroxypicolinate + 2 H+ + NADPH in the cytosol. 5-(2-Formylethyl)-4,6-dihydroxypicolinate: NADP+ Oxidoreductase, encoded by WP_000414844.1 or IEA_RS15705 or IEA_RS09075 or WP_000039420.1.
- 5-(beta-Formylethyl)-4,6-dihydroxypicolinate + H2O + NAD+ ⇌ 5-(beta-Carboxyethyl)-4,6-dihydroxypicolinate + 2 H+ + NADH in the cytosol. 5-(2-Formylethyl)-4,6-dihydroxypicolinate: NAD+ Oxidoreductase, encoded by WP_000414844.1 or IEA_RS15705 or IEA_RS09075 or WP_000039420.1.
- H2O + 3-hydroxy-L-kynurenine → 3-hydroxyanthranilate + L-alanine in the cytosol. 3-Hydroxy-L-Kynurenine Hydrolase (EC 3.7.1.3), encoded by IEA_RS14075 or WP_000276279.1. Rhea 25146; KEGG R02668; MetaNetX MNXR100656.
- 2 3-hydroxyanthranilate + 4 O2 → Cinnavalininate + 2 Hydrogen peroxide + 4 H+ + 2 superoxide in the cytosol. Catalase (EC 1.11.1.6), encoded by IEA_RS26440 or WP_001069169.1 or WP_001003628.1 or WP_001069197.1 or IEA_RS21530 or IEA_RS12785. KEGG R02670.
- cis,cis-2-amino-3-(3-oxoprop-1-enyl)but-2-enedioate + H+ → 2-aminomuconate 6-semialdehyde(1-) + CO2 in the cytosol. Picolinic Acid Decarboxylase (EC 4.1.1.45), encoded by WP_000108810.1. Rhea 16560; KEGG R04323; MetaNetX MNXR102410.
- 5-Methyltetrahydrofolate + Serotonin ⇌ 5-Methoxytryptamine + H+ + 5,6,7,8-Tetrahydrofolate in the cytosol. serotonin O-methyltransferase, encoded by IEA_RS21265 or WP_000428841.1.

Genes: IEA_RS01475, IEA_RS10095, IEA_RS07930, IEA_RS03070, WP_001077971.1, WP_000552062.1, WP_001044657.1, WP_001206331.1, 1053187.3.4287_5.peg, 1053187.3.4288_2.peg, 1053187.3.4289_1.peg, IEA_RS21140, IEA_RS21135, WP_000312644.1, IEA_RS16125, WP_000414844.1, IEA_RS15705, IEA_RS09075, WP_000039420.1, IEA_RS14080, IEA_RS14075, WP_000276279.1, IEA_RS26440, WP_001069169.1, WP_001003628.1, WP_001069197.1, IEA_RS21530, IEA_RS12785, 1053187.3.4286_9.peg, IEA_RS17520, IEA_RS17945, WP_000108810.1, 1053187.3.4285_6.peg, IEA_RS21265, WP_000428841.1, IEA_RS14085, WP_000661949.1, 1053187.3.4283_10.peg, 1053187.3.4284_11.peg, IEA_RS21110, IEA_RS21115, IEA_RS05690

Subsystem: Tryptophan metabolism